One subsystem of AGORA2 Bacillus cereus LCT BC244, a genome-scale metabolic model of Bacillus cereus LCT BC244, version 2.01: 15 reactions and 30 genes.

reaction | equation | compartment | EC | gene rule | PMID
5aizc decarboxylase | 5-amino-1-(5-phospho-D-ribosyl)imidazole-4-carboxylate + proton → 5-amino-1-(5-phospho-D-ribosyl)imidazole + Carbon dioxide | cytosol | 4.1.1.21 | (UWI_RS0124755 and UWI_RS0124760) or UWI_RS0124760 or UWI_RS0124755 | -
5-Hydroxyisourate amidohydrolase | 5-Hydroxyisourate + Water ⇌ 5-Hydroxy-2-oxo-4-ureido-2,5-dihydro-1H-imidazole-5-carboxylate + proton | cytosol | - | WP_001108374.1 or UWI_RS0105730 or WP_000139955.1 | -
adenosine hydrolase | Adenosine + Water → Adenine + D-ribose | cytosol | 3.2.2.8 | UWI_RS0122975 or UWI_RS0107520 or WP_001125027.1 or UWI_RS0112680 or WP_000029504.1 or UWI_RS0110405 | -
Purine-Nucleoside Phosphorylase (Deoxyadenosine) | 2-deoxyadenosine + hydrogenphosphate ⇌ 2-Deoxy-D-ribose 1-phosphate + Adenine | cytosol | 2.4.2.1 | (UWI_RS0123840 or UWI_RS0104690 or UWI_RS0116880) or (WP_000110707.1 or WP_001078446.1) | -
Purine-Nucleoside Phosphorylase (Deoxyguanosine) | Deoxyguanosine + hydrogenphosphate ⇌ 2-Deoxy-D-ribose 1-phosphate + Guanine | cytosol | 2.4.2.1, 2.4.2.4 | (UWI_RS0123840 or UWI_RS0104690 or UWI_RS0116880) or (WP_001078446.1 or WP_000110707.1) | -
Purine-Nucleoside Phosphorylase (Deoxyinosine) | Deoxyinosine + hydrogenphosphate ⇌ 2-Deoxy-D-ribose 1-phosphate + Hypoxanthine | cytosol | 2.4.2.1, 2.4.2.4 | (UWI_RS0123840 or UWI_RS0104690 or UWI_RS0116880) or (WP_001078446.1 or WP_000110707.1) | -
Purine-Nucleoside Phosphorylase (Inosine) | Inosine + hydrogenphosphate ⇌ Hypoxanthine + alpha-D-Ribose 1-phosphate | cytosol | 2.4.2.1, 2.4.2.15 | (UWI_RS0123840 or UWI_RS0104690 or UWI_RS0116880) or (WP_001078446.1 or WP_000110707.1) or WP_001092219.1 | -
Purine nucleoside:orthophosphate ribosyltransferase | Nebularine + hydrogenphosphate ⇌ Purine + alpha-D-Ribose 1-phosphate | cytosol | - | WP_000110707.1 or WP_001078446.1 | -
Purine-Nucleoside Phosphorylase (Guanosine) | Guanosine + hydrogenphosphate ⇌ Guanine + alpha-D-Ribose 1-phosphate | cytosol | 2.4.2.1, 2.4.2.15 | (UWI_RS0123840 or UWI_RS0104690 or UWI_RS0116880) or (WP_000110707.1 or WP_001078446.1) or WP_001092219.1 | -
Urate-3-ribonucleoside:orthophosphate D-ribosyltransferase | hydrogenphosphate + Urate-3-ribonucleoside ⇌ alpha-D-Ribose 1-phosphate + Urate | cytosol | - | UWI_RS0114995 or UWI_RS0104695 or WP_001243079.1 or WP_001983022.1 | -
Allantoate amidinohydrolase | allantoate + Water ⇌ (-)-Ureidoglycolate + Urea | cytosol | 3.5.3.4 | WP_000399843.1 | -
5-Nucleotidase (IMP) | Water + IMP → Inosine + hydrogenphosphate | cytosol | 3.1.3.5, 3.1.3.99 | UWI_RS0109300 or UWI_RS0104620 | -
xanthine phosphoribosyltransferase | 5-Phospho-alpha-D-ribose 1-diphosphate + Xanthine → Diphosphate + Xanthosine 5-phosphate | cytosol | 2.4.2.22, 2.4.2.8 | 1163722.3.3163.peg | -
Xanthine phosphoribosyltransferase, reversible | Diphosphate + Xanthosine 5-phosphate ⇌ 5-Phospho-alpha-D-ribose 1-diphosphate + Xanthine | cytosol | 2.4.2.22, 2.4.2.8 | (UWI_RS0100810 or UWI_RS0120740) or (UWI_RS0116355 or WP_000866489.1) | -
Xanthine:Oxygen Oxidoreductase | Water + O2 + Xanthine → Hydrogen peroxide + Urate | cytosol | 1.17.3.2 | WP_000939609.1 | -

Genes: UWI_RS0124755, UWI_RS0124760, WP_001108374.1, UWI_RS0105730, WP_000139955.1, UWI_RS0122975, UWI_RS0107520, WP_001125027.1, UWI_RS0112680, WP_000029504.1, UWI_RS0110405, WP_000399843.1, UWI_RS0109300, UWI_RS0104620, WP_000110707.1, WP_001078446.1, UWI_RS0123840, UWI_RS0104690, UWI_RS0116880, WP_001092219.1, UWI_RS0114995, UWI_RS0104695, WP_001243079.1, WP_001983022.1, 1163722.3.3163.peg, UWI_RS0100810, UWI_RS0120740, UWI_RS0116355, WP_000866489.1, WP_000939609.1

Subsystem: Purine catabolism